One subsystem of AGORA2 Cutibacterium acnes HL002PA1, a genome-scale metabolic model of Cutibacterium acnes HL002PA1, version 2.01: 5 reactions and 26 genes.

1. Propanoate:CoA ligase (AMP-forming) irreversible
   ATP + H+ + Propionate -> Propinol adenylate + Diphosphate  (cytosol)
   Genes: HMPREF9613_RS04630 or HMPREF9613_RS04625 or HMPREF9613_RS12320

2. Propinol Adenylate:Coa Ligase (AMP-Forming) Ec:6.2.1.17 Ec:6.2.1.1
   Propinol adenylate + CoA <-> AMP + H+ + Propanoyl-CoA  (cytosol)
   Genes: HMPREF9613_RS04630 or HMPREF9613_RS04625 or HMPREF9613_RS12320

3. ATP:(R)-Glycerate 3-Phosphotransferase Ec:2.7.1.31
   ATP + D-glycerate -> 3-Phospho-D-glycerate + ADP + H+  (cytosol)
   Genes: (HMPREF9613_RS12275 or HMPREF9613_RS12015 or HMPREF9613_RS12470 or HMPREF9613_RS04865 or WP_073842130.1 or HMPREF9613_RS11905 or HMPREF9613_RS09210 or HMPREF9613_RS06605 or HMPREF9613_RS12540 or HMPREF9613_RS04520 or HMPREF9613_RS12395 or HMPREF9613_RS01595 or HMPREF9613_RS04820 or HMPREF9613_RS09680 or HMPREF9613_RS08260 or HMPREF9613_RS12390 or HMPREF9613_RS0111370 or HMPREF9613_RS00300 or HMPREF9613_RS04810 or HMPREF9613_RS08570) or (HMPREF9613_RS03080 or WP_002524933.1)

4. Isocitrate:NADP+ Oxidoreductase (Decarboxylating) Ec:1.1.1.42
   Isocitrate + NADP+ <-> oxalatosuccinate(3-) + H+ + NADPH  (cytosol)
   Genes: HMPREF9613_RS01945

5. Oxalosuccinate:NADP+ Oxidoreductase (Decarboxylating) Ec:1.1.1.42
   oxalatosuccinate(3-) + H+ -> 2-Oxoglutarate + CO2  (cytosol)
   Genes: HMPREF9613_RS01945

Genes: HMPREF9613_RS01945, HMPREF9613_RS04630, HMPREF9613_RS04625, HMPREF9613_RS12320, HMPREF9613_RS12275, HMPREF9613_RS12015, HMPREF9613_RS12470, HMPREF9613_RS04865, WP_073842130.1, HMPREF9613_RS11905, HMPREF9613_RS09210, HMPREF9613_RS06605, HMPREF9613_RS12540, HMPREF9613_RS04520, HMPREF9613_RS12395, HMPREF9613_RS01595, HMPREF9613_RS04820, HMPREF9613_RS09680, HMPREF9613_RS08260, HMPREF9613_RS12390, HMPREF9613_RS0111370, HMPREF9613_RS00300, HMPREF9613_RS04810, HMPREF9613_RS08570, HMPREF9613_RS03080, WP_002524933.1

Subsystem: Unassigned